Biosynthesis of nucleotide sugars - Neisseria perflava
KEGG pathway npf01250
Organism: Neisseria perflava (Prokaryotes > Bacteria > Betaproteobacteria > Neisseria)
Genes are placed on KEGG's reference pathway by orthology. The organism may not use every step.
Class: Pathway map

UDP-MurNAc biosynthesis, Fru-6P => UDP-MurNAc (module M00995, complete in this genome)
1) D-Fructose 6-phosphate => D-Glucosamine 6-phosphate. L-Glutamine + D-Fructose 6-phosphate <=> L-Glutamate + D-Glucosamine 6-phosphate (R00768, EC 2.6.1.16). Catalysed by glutamine---fructose-6-phosphate transaminase (isomerizing): glmS (LPB400_01615).
2) D-Glucosamine 6-phosphate => alpha-D-Glucosamine 1-phosphate. alpha-D-Glucosamine 1-phosphate <=> D-Glucosamine 6-phosphate (R02060, EC 5.4.2.10). Catalysed by phosphoglucosamine mutase: glmM (LPB400_09375).
3) alpha-D-Glucosamine 1-phosphate => N-Acetyl-alpha-D-glucosamine 1-phosphate. Acetyl-CoA + alpha-D-Glucosamine 1-phosphate <=> CoA + N-Acetyl-alpha-D-glucosamine 1-phosphate (R05332, EC 2.3.1.157). Catalysed by bifunctional UDP-N-acetylglucosamine pyrophosphorylase / glucosamine-1-phosphate N-acetyltransferase: glmU (LPB400_01620).
4) N-Acetyl-alpha-D-glucosamine 1-phosphate => UDP-N-acetyl-alpha-D-glucosamine. UTP + N-Acetyl-alpha-D-glucosamine 1-phosphate <=> Diphosphate + UDP-N-acetyl-alpha-D-glucosamine (R00416, EC 2.7.7.23). Catalysed by bifunctional UDP-N-acetylglucosamine pyrophosphorylase / glucosamine-1-phosphate N-acetyltransferase: glmU.
5) UDP-N-acetyl-alpha-D-glucosamine => UDP-N-acetyl-3-(1-carboxyvinyl)-D-glucosamine. Phosphoenolpyruvate + UDP-N-acetyl-alpha-D-glucosamine <=> UDP-N-acetyl-3-(1-carboxyvinyl)-D-glucosamine + Orthophosphate (R00660, EC 2.5.1.7). Catalysed by UDP-N-acetylglucosamine 1-carboxyvinyltransferase: murA (LPB400_01925).
6) UDP-N-acetyl-3-(1-carboxyvinyl)-D-glucosamine => UDP-N-acetylmuramate. UDP-N-acetylmuramate + NAD+ <=> UDP-N-acetyl-3-(1-carboxyvinyl)-D-glucosamine + NADH + H+ (R03191, EC 1.3.1.98). Catalysed by UDP-N-acetylmuramate dehydrogenase: murB (LPB400_06140). Alternatively: UDP-N-acetylmuramate + NADP+ <=> UDP-N-acetyl-3-(1-carboxyvinyl)-D-glucosamine + NADPH + H+ (R03192, EC 1.3.1.98). Catalysed by UDP-N-acetylmuramate dehydrogenase: murB.

ADP-LDmanHep biosynthesis, sedoheptulose-7P => ADP-LDmanHep (module M00064, complete in this genome)
1) Sedoheptulose 7-phosphate <=> D-glycero-beta-D-manno-Heptose 7-phosphate (R05645, EC 5.3.1.28). Catalysed by D-sedoheptulose 7-phosphate isomerase: LPB400_00570.
2) D-glycero-beta-D-manno-Heptose 7-phosphate => D-glycero-beta-D-manno-Heptose 1,7-bisphosphate. ATP + D-glycero-beta-D-manno-Heptose 7-phosphate <=> ADP + D-glycero-beta-D-manno-Heptose 1,7-bisphosphate (R05646, EC 2.7.1.167). Catalysed by D-glycero-beta-D-manno-heptose-7-phosphate kinase: rfaE1 (LPB400_05365).
3) D-glycero-beta-D-manno-Heptose 1,7-bisphosphate => D-glycero-beta-D-manno-Heptose 1-phosphate. D-glycero-beta-D-manno-Heptose 1,7-bisphosphate + H2O <=> D-glycero-beta-D-manno-Heptose 1-phosphate + Orthophosphate (R05647, EC 3.1.3.82). Catalysed by D-glycero-D-manno-heptose 1,7-bisphosphate phosphatase: gmhB (LPB400_00290).
4) D-glycero-beta-D-manno-Heptose 1-phosphate => ADP-D-glycero-beta-D-manno-heptose. ATP + D-glycero-beta-D-manno-Heptose 1-phosphate <=> Diphosphate + ADP-D-glycero-beta-D-manno-heptose (R05644, EC 2.7.7.70). Catalysed by D-glycero-beta-D-manno-heptose 1-phosphate adenylyltransferase: rfaE2 (LPB400_00245).
5) ADP-D-glycero-beta-D-manno-heptose <=> ADP-L-glycero-beta-D-manno-heptose (R05176, EC 5.1.3.20). Catalysed by ADP-L-glycero-D-manno-heptose 6-epimerase: rfaD (LPB400_05370).

CMP-KDO biosynthesis, ribulose-5P => CMP-KDO (module M00063, complete in this genome)
1) D-Ribulose 5-phosphate => D-Arabinose 5-phosphate. D-Arabinose 5-phosphate <=> D-Ribulose 5-phosphate (R01530, EC 5.3.1.13). Catalysed by arabinose-5-phosphate isomerase: LPB400_03260.
2) D-Arabinose 5-phosphate => 3-Deoxy-D-manno-octulosonate 8-phosphate. 3-Deoxy-D-manno-octulosonate 8-phosphate + Orthophosphate <=> Phosphoenolpyruvate + D-Arabinose 5-phosphate + H2O (R03254, EC 2.5.1.55). Catalysed by 2-dehydro-3-deoxyphosphooctonate aldolase (KDO 8-P synthase): kdsA (LPB400_07995).
3) 3-Deoxy-D-manno-octulosonate 8-phosphate => 3-Deoxy-D-manno-octulosonate. 3-Deoxy-D-manno-octulosonate 8-phosphate + H2O <=> 3-Deoxy-D-manno-octulosonate + Orthophosphate (R03350, EC 3.1.3.45). Catalysed by 3-deoxy-D-manno-octulosonate 8-phosphate phosphatase (KDO 8-P phosphatase): LPB400_03265.
4) 3-Deoxy-D-manno-octulosonate => CMP-3-deoxy-D-manno-octulosonate. CTP + 3-Deoxy-D-manno-octulosonate <=> Diphosphate + CMP-3-deoxy-D-manno-octulosonate (R03351, EC 2.7.7.38). Catalysed by 3-deoxy-manno-octulosonate cytidylyltransferase (CMP-KDO synthetase): kdsB (LPB400_05340).

dTDP-L-Rha biosynthesis, Glc-1P => dTDP-L-Rha (module M00793, complete in this genome)
1) D-Glucose 1-phosphate => dTDP-glucose. dTTP + D-Glucose 1-phosphate <=> Diphosphate + dTDP-glucose (R02328, EC 2.7.7.24). Catalysed by glucose-1-phosphate thymidylyltransferase: rfbA (LPB400_02340).
2) dTDP-glucose => dTDP-4-oxo-6-deoxy-D-glucose. dTDP-glucose <=> dTDP-4-oxo-6-deoxy-D-glucose + H2O (R06513, EC 4.2.1.46). Catalysed by dTDP-glucose 4,6-dehydratase: rffG (LPB400_02345).
3) dTDP-4-oxo-6-deoxy-D-glucose <=> dTDP-4-dehydro-beta-L-rhamnose (R06514, EC 5.1.3.13). Catalysed by dTDP-4-dehydrorhamnose 3,5-epimerase: rfbC (LPB400_02335).
4) dTDP-4-dehydro-beta-L-rhamnose => dTDP-L-rhamnose. dTDP-L-rhamnose + NADP+ <=> dTDP-4-dehydro-beta-L-rhamnose + NADPH + H+ (R02777, EC 1.1.1.133). Catalysed by dTDP-4-dehydrorhamnose reductase: rfbD (LPB400_07755).

UDP-MurNAc biosynthesis, anhMurNAc => UDP-MurNAc (module M00996, complete in this genome)
1) 1,6-Anhydro-N-acetyl-beta-muramate => N-Acetylmuramic acid 6-phosphate. ATP + 1,6-Anhydro-N-acetyl-beta-muramate + H2O <=> ADP + N-Acetylmuramic acid 6-phosphate (R12755, EC 2.7.1.170). Catalysed by anhydro-N-acetylmuramic acid kinase: LPB400_09935.
2) N-Acetylmuramic acid 6-phosphate => N-Acetylmuramate. N-Acetylmuramic acid 6-phosphate + H2O <=> N-Acetylmuramate + Orthophosphate (R11785, EC 3.1.3.105). Catalysed by N-acetyl-D-muramate 6-phosphate phosphatase: LPB400_09355.
3) N-Acetylmuramate => N-Acetylmuramic acid alpha-1-phosphate. N-Acetylmuramate + ATP <=> N-Acetylmuramic acid alpha-1-phosphate + ADP (R11024, EC 2.7.1.221). Catalysed by N-acetylmuramate 1-kinase: LPB400_00535.
4) N-Acetylmuramic acid alpha-1-phosphate => UDP-N-acetylmuramate. N-Acetylmuramic acid alpha-1-phosphate + UTP <=> UDP-N-acetylmuramate + Diphosphate (R11025, EC 2.7.7.99). Catalysed by N-acetyl-alpha-D-muramate 1-phosphate uridylyltransferase: LPB400_10795.

UDP-Glc biosynthesis, Glc => UDP-Glc (module M00549, complete in this genome)
1) alpha-D-Glucose => alpha-D-Glucose 6-phosphate. ATP + alpha-D-Glucose <=> ADP + alpha-D-Glucose 6-phosphate (R01786, EC 2.7.1.2). Catalysed by glucokinase: LPB400_04335.
2) alpha-D-Glucose 6-phosphate => D-Glucose 1-phosphate. D-Glucose 1-phosphate <=> alpha-D-Glucose 6-phosphate (R00959, EC 5.4.2.2). Catalysed by phosphomannomutase / phosphoglucomutase: LPB400_08080.
3) D-Glucose 1-phosphate => UDP-glucose. UTP + D-Glucose 1-phosphate <=> Diphosphate + UDP-glucose (R00289, EC 2.7.7.9). Catalysed by UTP--glucose-1-phosphate uridylyltransferase: galU (LPB400_08695).

GDP-DDmanHep biosynthesis, sedoheptulose-7P => GDP-DDmanHep (module M01028, partly present)
1) Sedoheptulose 7-phosphate <=> D-glycero-alpha-D-manno-Heptose 7-phosphate (R09769, EC 5.3.1.28). Catalysed by D-sedoheptulose 7-phosphate isomerase: LPB400_00570.
2) D-glycero-alpha-D-manno-Heptose 7-phosphate => D-glycero-alpha-D-manno-Heptose 1,7-bisphosphate. Reaction R09770. No gene is listed for this step.
3) D-glycero-alpha-D-manno-Heptose 1,7-bisphosphate => D-glycero-alpha-D-manno-Heptose 1-phosphate. D-glycero-alpha-D-manno-Heptose 1,7-bisphosphate + H2O <=> D-glycero-alpha-D-manno-Heptose 1-phosphate + Orthophosphate (R09771, EC 3.1.3.83). Catalysed by D-glycero-D-manno-heptose 1,7-bisphosphate phosphatase: gmhB.
4) D-glycero-alpha-D-manno-Heptose 1-phosphate => GDP-D-glycero-alpha-D-manno-heptose. Reaction R09772. No gene is listed for this step.

Further reactions
* UDP-N-acetyl-alpha-D-glucosamine => UDP-2-acetamido-4-dehydro-2,6-dideoxyglucose. UDP-N-acetyl-alpha-D-glucosamine <=> UDP-2-acetamido-4-dehydro-2,6-dideoxyglucose + H2O (R10266, EC 4.2.1.135). Catalysed by UDP-N-acetylglucosamine 4,6-dehydratase: LPB400_10730.
* CDP-4-dehydro-6-deoxy-D-glucose => CDP-4-dehydro-3,6-dideoxy-D-glucose. CDP-4-dehydro-3,6-dideoxy-D-glucose + NAD+ + H2O <=> CDP-4-dehydro-6-deoxy-D-glucose + NADH + H+ (R03391, EC 1.17.1.1). Catalysed by CDP-4-dehydro-6-deoxyglucose reductase, E3: LPB400_08600.
* CDP-4-dehydro-6-deoxy-D-glucose => CDP-4-dehydro-3,6-dideoxy-D-glucose. CDP-4-dehydro-3,6-dideoxy-D-glucose + NADP+ + H2O <=> CDP-4-dehydro-6-deoxy-D-glucose + NADPH + H+ (R03392, EC 1.17.1.1). Catalysed by CDP-4-dehydro-6-deoxyglucose reductase, E3: LPB400_08600.
* UDP-N-acetyl-alpha-D-glucosamine => UDP-N-acetyl-2-amino-2-deoxy-D-glucuronate. UDP-N-acetyl-alpha-D-glucosamine + 2 NAD+ + H2O <=> UDP-N-acetyl-2-amino-2-deoxy-D-glucuronate + 2 NADH + 2 H+ (R00421, EC 1.1.1.136). Catalysed by UDP-N-acetyl-D-glucosamine dehydrogenase: LPB400_10680.
* D-Mannose 6-phosphate <=> D-Mannose 1-phosphate (R01818, EC 5.4.2.8). Catalysed by phosphomannomutase / phosphoglucomutase: LPB400_08080.
* UDP-glucose <=> UDP-alpha-D-galactose (R00291, EC 5.1.3.2). Catalysed by UDP-glucose 4-epimerase: galE (LPB400_02350).
* alpha-D-Glucose 6-phosphate <=> D-Fructose 6-phosphate (R13199, EC 5.3.1.9). Catalysed by glucose-6-phosphate isomerase: pgi (LPB400_03315), pgi (LPB400_04345).
* N-Acetyl-D-glucosamine => N-Acetyl-alpha-D-glucosamine 1-phosphate. N-Acetyl-D-glucosamine + ATP <=> N-Acetyl-alpha-D-glucosamine 1-phosphate + ADP (R08968, EC 2.7.1.162, 2.7.1.-). Catalysed by N-acetylmuramate 1-kinase: LPB400_00535.
* D-Fructose => D-Fructose 6-phosphate. ATP + D-Fructose <=> ADP + D-Fructose 6-phosphate (R00760, EC 2.7.1.4). Catalysed by fructokinase: LPB400_04185.

Modules complete in this genome
* CMP-KDO biosynthesis, ribulose-5P => CMP-KDO (M00063)
* ADP-LDmanHep biosynthesis, sedoheptulose-7P => ADP-LDmanHep (M00064)
* UDP-Glc biosynthesis, Glc => UDP-Glc (M00549)
* dTDP-L-Rha biosynthesis, Glc-1P => dTDP-L-Rha (M00793)
* UDP-GlcNAc biosynthesis, prokaryotes, Fru-6P => UDP-GlcNAc (M00909)
* UDP-MurNAc biosynthesis, Fru-6P => UDP-MurNAc (M00995)
* UDP-MurNAc biosynthesis, anhMurNAc => UDP-MurNAc (M00996)
